# Cardiolipin Biosynthesis CL(i-12:0/13:0/a-13:0/i-18:0) (SMP0669799)

Organism: Rattus norvegicus
Category: Metabolite Pathway / Metabolic
Propagated by homology from SMP0228076

## Description
Cardiolipin (CL) is an important component of the inner mitochondrial membrane where it constitutes about 20% of the total lipid composition. It is essential for the optimal function of numerous enzymes that are involved in mitochondrial energy metabolism (Wikipedia). Cardiolipin biosynthesis occurs mainly in the mitochondria, but there also exists an alternative synthesis route for CDP-diacylglycerol that takes place in the endoplasmic reticulum. This second route may supplement this pathway. All membrane-localized enzymes are coloured dark green in the image. First, dihydroxyacetone phosphate (or glycerone phosphate) from glycolysis is used by the cytosolic enzyme glycerol-3-phosphate dehydrogenase [NAD(+)] to synthesize sn-glycerol 3-phosphate. Second, the mitochondrial outer membrane enzyme glycerol-3-phosphate acyltransferase esterifies an acyl-group to the sn-1 position of sn-glycerol 3-phosphate to form 1-acyl-sn-glycerol 3-phosphate (lysophosphatidic acid or LPA). Third, the enzyme 1-acyl-sn-glycerol-3-phosphate acyltransferase converts LPA into phosphatidic acid (PA or 1,2-diacyl-sn-glycerol 3-phosphate) by esterifying an acyl-group to the sn-2 position of the glycerol backbone. PA is then transferred to the inner mitochondrial membrane to continue cardiolipin synthesis. Fourth, magnesium-dependent phosphatidate cytidylyltransferase catalyzes the conversion of PA into CDP-diacylglycerol. Fifth, CDP-diacylglycerol--glycerol-3-phosphate 3-phosphatidyltransferase synthesizes phosphatidylglycerophosphate (PGP). Sixth, phosphatidylglycerophosphatase and protein-tyrosine phosphatase dephosphorylates PGP to form phosphatidylglycerol (PG). Last, cardiolipin synthase catalyzes the synthesis of cardiolipin by transferring a phosphatidyl group from a second CDP-diacylglycerol to PG. It requires a divalent metal cation cofactor.

## References
PMID 15057822, PMID 22673903, PMID 15489334, PMID 15632090